B. Periplaneta americana iCG230 (Fxe/biomodels), a genome-scale metabolic model of an organism or community that the file does not name: subsystems with one or two reactions

Alanine and Aspartate Metabolism
1. alanine racemase (ALAR), EC 5.1.1.1
   L-Alanine_C3H7NO2 ⇌ D-Alanine_C3H7NO2  (cytosol)
2. aspartate transaminase (ASPTA), EC 2.6.1.1
   2-Oxoglutarate + L-Aspartate_C4H6NO4 ⇌ L-Glutamate_C5H8NO4 + Oxaloacetate_C4H2O5  (cytosol)
   Genes: BPLAN_285
   Evidence: PMID 19880743

Putative Transporters
1. L-alanine reversible transport via proton symport (ALAt2r)
   L-Alanine_C3H7NO2 [extraorganism] + H+_H [extraorganism] ⇌ L-Alanine_C3H7NO2 [cytosol] + H+_H [cytosol]

Glutamate metabolism
1. L-alanine transaminase (ALATA_L), EC 2.6.1.2
   2-Oxoglutarate + L-Alanine_C3H7NO2 ⇌ L-Glutamate_C5H8NO4 + Pyruvate_C3H3O3  (cytosol)
   Genes: BPLAN_185
   Evidence: PMID 19880743
2. glutamate dehydrogenase (NADP) (GLUDy), EC 1.4.1.4
   L-Glutamate_C5H8NO4 + H2O_H2O + Nicotinamide adenine dinucleotide phosphate_C21H25N7O17P3 ⇌ 2-Oxoglutarate + H+_H + Nicotinamide adenine dinucleotide phosphate - reduced_C21H26N7O17P3 + Ammonium_H4N  (cytosol)
   Genes: BPLAN_514
   Evidence: PMID 19880743

Urea cycle/amino group metabolism
1. arginase (ARGN), EC 3.5.3.1
   L-Arginine_C6H15N4O2 + H2O_H2O → Ornithine_C5H13N2O2 + Urea_CH4N2O  (cytosol)
   Genes: BPLAN_574
   Evidence: PMID 19880743

Cofactor Metabolism
1. aminomethyltransferase (FOMETR), EC 2.1.2.10
   5-Formyltetrahydrofolate + H+_H ⇌ H2O_H2O + 5,10-Methenyltetrahydrofolate  (cytosol)
   Genes: BPLAN_447
   Evidence: PMID 19880743
2. _5-formethyltetrahydrofolate cyclo-ligase (FTHFCL), EC 6.3.3.2
   5-Formyltetrahydrofolate + ATP_C10H12N5O13P3 → ADP_C10H12N5O10P2 + 5,10-Methenyltetrahydrofolate + Phosphate_HO4P  (cytosol)
   Genes: BPLAN_505
   Evidence: PMID 19880743

Alternate Carbon Metabolism
1. glycerol kinase (GLYK), EC 2.7.1.30
   ATP_C10H12N5O13P3 + Glycerol_C3H8O3 → ADP_C10H12N5O10P2 + Glycerol 3-phosphate_C3H7O6P + H+_H  (cytosol)
   Genes: BPLAN_181
   Evidence: PMID 19880743

Transport
1. h2s transport (diffusion) (H2St)
   Hydrogen sulfide_H2S [cytosol] ⇌ Hydrogen sulfide_H2S [extraorganism]

Fructose and Mannose Metabolism
1. ketohexokinase (KHK), EC 2.7.1.3
   D-Fructose_C6H12O6 + ATP_C10H12N5O13P3 → D-Fructose 1-phosphate_C6H11O9P + ADP_C10H12N5O10P2 + H+_H  (cytosol)
   Genes: BPLAN_006
   Evidence: PMID 19880743
2. triokinase (TRIOK), EC 2.7.1.28
   ATP_C10H12N5O13P3 + D-Glyceraldehyde_C3H6O3 → ADP_C10H12N5O10P2 + Glyceraldehyde 3-phosphate_C3H5O6P + H+_H  (cytosol)
   Genes: BPLAN_181
   Evidence: PMID 19880743

Nucleotide Sugar Metabolism
1. _5'-nucleotidase (dTMP) (NTD5), EC 3.1.3.5
   dTMP_C10H13N2O8P + H2O_H2O → Phosphate_HO4P + Thymidine_C10H14N2O5  (cytosol)

Thiamine Metabolism
1. thiamine diphosphokinase (TMDPK), EC 2.7.6.2
   ATP_C10H12N5O13P3 + Thiamin_C12H17N4OS → AMP_C10H12N5O7P + H+_H + Thiamine diphosphate_C12H16N4O7P2S  (cytosol)
   Genes: BPLAN_007
   Evidence: PMID 19880743